One subsystem of Os_PlantSeed_SEED_model (rtsantos3/RiceMM), a genome-scale metabolic model of Oryza sativa Japonica Group: 19 reactions and 25 genes.
The model file names no subsystems; reactions are grouped by the subsystem or pathway that their identifiers have in BiGG, VMH, KEGG or MetaCyc, so a group may be only a fragment of its pathway.

reaction | equation | compartment | EC | gene rule | PMID
ATP:L-methione S-adenosyltransferase | H2O + ATP + L-Methionine => Phosphate + PPi + S-Adenosyl-L-methionine + H+ | nucleus | 2.5.1.6 | unknown gene | -
5-Methyltetrahydrofolate:L-homocysteine S-methyltransferase | Homocysteine + 5-Methyltetrahydrofolate <=> L-Methionine + Tetrahydrofolate | peroxisome | 2.1.1.13 | LOC_Os12g42876 or LOC_Os12g42884 | -
O-Acetyl-L-homoserine succinate-lyase (adding cysteine) | L-Cysteine + O-Acetyl-L-homoserine <=> Acetate + H+ + Cystathionine | cytosol | 2.5.1.48 | unknown gene | -
1,2-dihydroxy-5-(methylthio)pent-1-en-3-one:oxygen oxidoreductase | O2 + 1,2-dihydroxy-3-keto-5-methylthiopentene => Formate + 2 H+ + 4-methylthio 2-oxobutyrate | cytosol | 1.13.11.54 | LOC_Os03g06620 or LOC_Os10g28350 or LOC_Os10g28360 | -
S-Methyl-5-thio-D-ribulose-1-phosphate hydro-lyase | methylthioribulose-1-phosphate => H2O + 2,3-diketo5-methylthio-1-phosphopentane | stroma | 4.2.1.109 | unknown gene | -
2,3-diketo-5-methylthiopentyl-1-phosphate enolase | 2-Hydroxy-3-keto-5-methylthiopentenyl-1-phosphate => 2,3-diketo5-methylthio-1-phosphopentane | stroma | 3.1.3.77, 5.3.2.5 | unknown gene | -
2-hydroxy-3-keto-5-methylthiopentenyl-1-phosphate phophatase | H2O + 2-Hydroxy-3-keto-5-methylthiopentenyl-1-phosphate <=> Phosphate + 1,2-dihydroxy-3-keto-5-methylthiopentene | stroma | 3.1.3.77, 3.1.3.87 | unknown gene | -
Beta-cystathionase | H2O + (2R)-2-azaniumyl-4-{[(2R)-2-azaniumyl-2-carboxylatoethyl]sulfanyl}butanoate => NH3 + Pyruvate + Homocysteine | stroma | 4.4.1.8 | LOC_Os06g07860 or LOC_Os06g07960 | -
5-Methyltetrahydrofolate:L-homocysteine S-methyltransferase | Homocysteine + 5-Methyltetrahydrofolate <=> L-Methionine + Tetrahydrofolate | stroma | 2.1.1.13 | unknown gene | -
ATP:L-methione S-adenosyltransferase | H2O + ATP + L-Methionine => Phosphate + PPi + S-Adenosyl-L-methionine + H+ | cytosol | 2.5.1.6 | LOC_Os01g18860 or LOC_Os01g22010 or LOC_Os05g04510 | -
S-Adenosyl-L-methionine methylthioadenosine-lyase | S-Adenosyl-L-methionine <=> H+ + 5-Methylthioadenosine + 1-Aminocyclopropane-1-carboxylate | cytosol | 4.4.1.14 | LOC_Os01g09700 or LOC_Os03g51740 or LOC_Os04g48850 or LOC_Os05g10780 or LOC_Os05g25490 | -
Methylthioadenosine methylthioribohydrolase | H2O + 5-Methylthioadenosine <=> Adenine + 5-Methylthio-D-ribose | cytosol | 3.2.2.16, 3.2.2.9 | LOC_Os06g02220 | -
ATP:S5-methyl-5-thio-D-ribose 1-phosphotransferase | ATP + 5-Methylthio-D-ribose => ADP + H+ + methylthioribose-1-phosphate | cytosol | 2.7.1.100 | LOC_Os04g57400 or LOC_Os04g57410 | -
5-Methylthio-5-deoxy-D-ribose-1-phosphate ketol-isomerase | methylthioribose-1-phosphate <=> methylthioribulose-1-phosphate | cytosol | 5.3.1.23 | LOC_Os11g11050 | -
S-Methyl-5-thio-D-ribulose-1-phosphate hydro-lyase | methylthioribulose-1-phosphate => H2O + 2,3-diketo5-methylthio-1-phosphopentane | cytosol | 4.2.1.109 | unknown gene | -
S-Adenosyl-L-methionine:L-homocysteine S-methyltransferase | S-Adenosyl-L-methionine + Homocysteine => S-Adenosyl-homocysteine + L-Methionine + H+ | cytosol | 2.1.1.10 | LOC_Os01g56610 or LOC_Os03g12110 or LOC_Os10g28630 or LOC_Os12g41390 | -
S-Adenosyl-L-homocysteine hydrolase | H2O + S-Adenosyl-homocysteine <=> Homocysteine + Adenosine | cytosol | 3.3.1.1 | LOC_Os11g26850 | -
5-Methyltetrahydrofolate:L-homocysteine S-methyltransferase | Homocysteine + 5-Methyltetrahydrofolate <=> L-Methionine + Tetrahydrofolate | cytosol | 2.1.1.13 | LOC_Os12g42876 or LOC_Os12g42884 | -
L-Methionine methanethiol-lyase (deaminating) | H2O + L-Methionine => NH3 + 2-Oxobutyrate + MTTL | cytosol | 4.4.1.11 | LOC_Os03g50510 | -

Genes: LOC_Os01g18860, LOC_Os01g22010, LOC_Os05g04510, LOC_Os01g09700, LOC_Os03g51740, LOC_Os04g48850, LOC_Os05g10780, LOC_Os05g25490, LOC_Os11g26850, LOC_Os01g56610, LOC_Os03g12110, LOC_Os10g28630, LOC_Os12g41390, LOC_Os03g50510, LOC_Os12g42876, LOC_Os12g42884, LOC_Os06g02220, LOC_Os04g57400, LOC_Os04g57410, LOC_Os11g11050, LOC_Os03g06620, LOC_Os10g28350, LOC_Os10g28360, LOC_Os06g07860, LOC_Os06g07960

Subsystem: Cysteine and methionine metabolism